D-Glutamine and D-glutamate metabolism in Collinsella aerofaciens
Subsystem of 74426.49 (emmamglass/ProbioticsAndWomensHealth), a genome-scale metabolic model of Collinsella aerofaciens. It holds 3 reactions and 3 genes.
The model file names no subsystems; reactions are grouped by the subsystem or pathway that their identifiers have in BiGG, VMH, KEGG or MetaCyc, so a group may be only a fragment of its pathway.
The model names genes by KEGG entries, such as caer:CSV91_05605. These are probably homologs, not this organism's own genes.

1. Glutamate Racemase, EC 5.1.1.3
   L-Glutamate <=> D-Glutamate  (cytosol)
   Genes: caer:CSV91_05605

2. UDP-N-acetylmuramoyl-L-alanine:D-glutamate ligase(ADP-forming), EC 6.3.2.9
   UDP-N-acetylmuramoyl-L-alanine + ATP + D-Glutamate => UDP-N-acetylmuramoyl-L-alanyl-D-glutamate + ADP + Phosphate + H+  (cytosol)
   Genes: caer:CSV91_01535

3. UDP-N-acetylmuramate:L-alanine ligase (ADP-forming), EC 6.3.2.8
   UDP-MurNAc + ATP + L-Alanine => UDP-N-acetylmuramoyl-L-alanine + ADP + Phosphate + H+  (cytosol)
   Genes: caer:CSV91_01550